One subsystem of AGORA2 Bacillus cereus VDM006, a genome-scale metabolic model of Bacillus cereus VDM006, version 2.01: 3 reactions and 4 genes.

1. Acetyl-CoA:cortisol O-acetyltransferase
   Acetyl-CoA + cortisol <=> CoA + Hydrocortisone acetate  (cytosol)
   Genes: WP_003194315.1

2. 3alpha,7alpha,24-trihydroxy-5beta-cholestanoyl-CoA oxidoreductase (NAD)
   25(S)-trihydroxycoprostanoyl-CoA + NAD+ <=> 3a,7a-Dihydroxy-5b-24-oxocholestanoyl-CoA + H+ + NADH  (cytosol)
   Genes: KOW_RS00140 or KOW_RS23545

3. cholesterol ester acylhydrolase
   H2O + cholesterol ester <=> R total 2 position + cholesterol + H+  (cytosol)
   Genes: KOW_RS12300

Subsystem: Steroid metabolism